Path2Models BMID000000142099: Methane metabolism
Organism: Ignavibacterium album (strain DSM 19864 / JCM 16511 / NBRC 101810 / Mat9-16)
23 reactions and 26 genes.
The model assigns no subsystems; reactions are grouped by the KEGG pathway of their KEGG reaction, so a group may be only a fragment of its pathway. Arrows are two-way because the pipeline did not curate directions.

reaction | equation | compartment | EC | gene rule | PMID
MNXR2184_i: D-fructose-1,6-bisphosphate D-glyceraldehyde-3-phosphate-lyase (glycerone-phosphate-forming) | D-fructofuranose 1,6-bisphosphate(4-) ⇌ D-glyceraldehyde 3-phosphate + glycerone phosphate | intracellular | 4.1.2.13 | IALB_0026 | -
MNXR39694_i: ATP:D-fructose-6-phosphate 1-phosphotransferase | H(+) + D-fructofuranose 1,6-bisphosphate(4-) + ADP ⇌ ATP + beta-D-fructofuranose 6-phosphate(2-) | intracellular | 2.7.1.11 | IALB_1980 or IALB_2036 or IALB_2637 | -
MNXR39683_i: D-Fructose-1,6-bisphosphate 1-phosphohydrolase | H2O + D-fructofuranose 1,6-bisphosphate(4-) ⇌ beta-D-fructofuranose 6-phosphate(2-) + phosphate | intracellular | 3.1.3.11 | IALB_2637 or IALB_1980 or IALB_2036 | -
MNXR3464_i: (S)-malate:NAD+ oxidoreductase | H(+) + NADH(2-) + oxaloacetate ⇌ NAD(+) + (S)-malate | intracellular | 1.1.1.299, 1.1.1.37, 1.1.1.38 | IALB_2127 | -
MNXR4184_i: 3-Phospho-D-glycerate:NAD+ 2-oxidoreductase | H(+) + NADH(2-) + 3-phospho-hydroxypyruvate ⇌ 3-phospho-D-glycerate + NAD(+) | intracellular | 1.1.1.95 | IALB_0755 or IALB_0782 | -
MNXR4195_i: 2-Phospho-D-glycerate 2,3-phosphomutase | 3-phospho-D-glycerate ⇌ 2-phospho-D-glycerate | intracellular | 5.4.2.1, 5.4.2.4 | IALB_2926 | -
MNXR1898_i: 2-phospho-D-glycerate hydro-lyase (phosphoenolpyruvate-forming) | H2O + phosphoenolpyruvate ⇌ 2-phospho-D-glycerate | intracellular | 4.2.1.11 | IALB_2801 | -
MNXR640_i: methanol:NAD+ oxidoreductase | H(+) + NADH(2-) + formaldehyde ⇌ methanol + NAD(+) | intracellular | 1.1.1.244 | IALB_0054 | -
MNXR10335_i: Methanol:oxygen oxidereductase | hydrogen peroxide + formaldehyde ⇌ methanol + dioxygen | intracellular | 1.1.3.13 | IALB_0054 | -
MNXR14745_i: methanol:ferricytochrome-c oxidoreductase | 2 H(+) + 2 ferrocytochrome c + formaldehyde ⇌ methanol + 2 ferricytochrome c | intracellular | 1.1.2.7 | IALB_0054 | -
MNXR32268_i: 3-Phosphoserine:2-oxoglutarate aminotransferase | 2-oxoglutarate + O-phospho-L-serine ⇌ 3-phospho-hydroxypyruvate + L-glutamate | intracellular | 2.6.1.52 | IALB_0155 | -
MNXR4502_i: acetyl-CoA:phosphate acetyltransferase | CoA + acetyl phosphate(2-) ⇌ acetyl-CoA(4-) + phosphate | intracellular | 2.3.1.8 | IALB_0466 | -
MNXR453_i: Acetate:CoA ligase (AMP-forming) | diphosphate(3-) + AMP + acetyl-CoA(4-) ⇌ CoA + acetate + ATP | intracellular | 6.2.1.1 | IALB_1143 | -
MNXR390_i: ATP:acetate phosphotransferase | acetyl phosphate(2-) + ADP ⇌ acetate + ATP | intracellular | 2.7.2.1, 2.7.2.15 | IALB_1277 | -
MNXR56605_i: pyruvate:ferredoxin 2-oxidoreductase (CoA-acetylating) | H(+) + CO(2) + reduced ferredoxin + acetyl-CoA(4-) ⇌ CoA + oxidized ferredoxin + pyruvate | intracellular | 1.2.7.-, 1.2.7.1 | IALB_1654 or IALB_2978 or IALB_2979 or IALB_2982 or IALB_2949 | -
MNXR4414_i: ATP:pyruvate,water phosphotransferase | H2O + pyruvate + ATP ⇌ 2 H(+) + AMP + phosphoenolpyruvate + phosphate | intracellular | 2.7.9.2 | IALB_0603 | -
MNXR4381_i: phosphate:oxaloacetate carboxy-lyase (adding phosphate;phosphoenolpyruvate-forming) | H(+) + oxaloacetate + phosphate ⇌ CO(2) + H2O + phosphoenolpyruvate | intracellular | 4.1.1.31 | IALB_1142 | -
MNXR56435_i: Formylmethanofuran:(acceptor) oxidoreductase | 4 H(+) + methanofuranate(4-) + CO(2) + AH2 ⇌ N-formylmethanofuran(5-) + H2O + an oxidized electron acceptor | intracellular | 1.2.99.5 | IALB_2829 or IALB_2832 | -
MNXR17801_i: R08060 | N-formylmethanofuran(5-) + H2O ⇌ methanofuranate(4-) + formate | intracellular | 1.2.99.5 | IALB_2829 or IALB_2832 | -
MNXR4481_i: (R)-2-phospho-3-sulfolactate phosphohydrolase | (2R)-2-O-phosphonato-3-sulfonatolactate(4-) + H2O ⇌ (R)-3-sulfolactate + phosphate | intracellular | 3.1.3.71 | IALB_0648 | -
MNXR2619_i: 5,10-Methylenetetrahydrofolate:glycine hydroxymethyltransferase | (6R)-5,10-methylenetetrahydrofolate + H2O + glycine ⇌ L-serine + (6S)-5,6,7,8-tetrahydrofolate | intracellular | 2.1.2.1 | IALB_1457 or IALB_0647 | -
MNXR18595_i: 5,10-methylenetetrahydromethanopterin:glycine hydroxymethyltransferase | H2O + glycine + 5,10-methylenetetrahydromethanopterin(3-) ⇌ L-serine + 5,6,7,8-tetrahydromethanopterin(3-) | intracellular | 2.1.2.-, 2.1.2.1 | IALB_1457 | -
MNXR5465_i: L-Serine:glyoxylate aminotransferase | L-serine + glyoxylate ⇌ glycine + 3-hydroxypyruvate | intracellular | 2.6.1.45 | IALB_1457 | -